Reactions with no subsystem in Nitrosomonas europaea ATCC 19718 (part 1 of 2)
Subsystem of Nitrosomonas_0 (cgj-tang/MAMBO_MCMC_run), a genome-scale metabolic model of Nitrosomonas europaea ATCC 19718. It holds 306 reactions and 220 genes.

- Isobutyryl-CoA <=> Butyryl-CoA in the cytosol_0. 2-Methylpropanoyl-CoA CoA-carbonylmutase (EC 5.4.99.13), encoded by fig|228410.6.peg.1295.
- ATP + CoA + fa6 => PPi + AMP + fa6coa in the cytosol_0. FACOAL160(ISO) (EC 6.2.1.3), encoded by (fig|228410.6.peg.1739) or (fig|228410.6.peg.2715) or (fig|228410.6.peg.1247) or (fig|228410.6.peg.2511) or (fig|228410.6.peg.2630).
- CoA + 2 H+ + 14-methyl-pentadecanoyl-ACP <=> fa6coa + ACP in the cytosol_0. 14-methyl-pentadecanoyl-ACP:[acyl-carrier-protein] transferase (EC 2.3.1.0), encoded by fig|228410.6.peg.1847.
- CoA + Myristoyl-ACP <=> Myristoyl-CoA + ACP in the cytosol_0. Acyl carrier protein acetyltransferase, encoded by fig|228410.6.peg.1847.
- CoA + H+ + Octodecanoyl-ACP <=> strcoa + ACP in the cytosol_0. stearyl-ACP:[acyl-carrier-protein] transferase (EC 2.3.1.3), encoded by fig|228410.6.peg.1847.
- CoA + 2 H+ + 13-methyl-tetra-decanoyl-ACP <=> fa3coa + ACP in the cytosol_0. 13-methyl-tetra-decanoyl-ACP:[acyl-carrier-protein] transferase (EC 2.3.1.0), encoded by fig|228410.6.peg.1847.
- 2-Methylbutyryl-CoA + ACP <=> CoA + H+ + 2-methylbutyryl-ACP in the cytosol_0. 2-methylbutanoyl-CoA:[acyl-carrier-protein] transferase (EC 2.3.1.0), encoded by fig|228410.6.peg.1847.
- Malonyl-acyl-carrierprotein- + 2-methylbutyryl-ACP => CO2 + ACP + 4-methyl-3-oxo-hexanoyl-ACP in the cytosol_0. 4-methyl-3-oxo-hexanoyl-ACP:malonyl-[acyl-carrier-protein] C-acyltransferase (decarboxylating) (EC 2.3.1.0), encoded by (fig|228410.6.peg.1851) and (fig|228410.6.peg.1846).
- Isobutyryl-CoA + ACP <=> CoA + H+ + isobutyryl-ACP in the cytosol_0. 2-methylpropionyl-CoA:[acyl-carrier-protein] transferase (EC 2.3.1.0), encoded by fig|228410.6.peg.1847.
- Malonyl-acyl-carrierprotein- + isobutyryl-ACP => CO2 + ACP + 4-methyl-3-oxo-pentanoyl-ACP in the cytosol_0. 2-methylpropionyl-ACP:malonyl-[acyl-carrier-protein] C-acyltransferase (decarboxylating) (EC 2.3.1.0), encoded by (fig|228410.6.peg.1851) and (fig|228410.6.peg.1846).
- CoA + 2 H+ + 14-methyl-hexa-decanoyl-ACP <=> fa12coa + ACP in the cytosol_0. 14-methyl-hexa-decanoyl-ACP:[acyl-carrier-protein] transferase (EC 2.3.1.0), encoded by fig|228410.6.peg.1847.
- Glycerol-3-phosphate + fa12coa => CoA + 1-anteisoheptadecanoyl-sn-glycerol 3-phosphate in the cytosol_0. anteisoheptadecanoyl-glycerol-3-phosphate O-acyltransferase (EC 2.3.1.15), encoded by unknown gene.
- fa12coa + 1-anteisoheptadecanoyl-sn-glycerol 3-phosphate => CoA + H+ + 1,2-dianteisoheptadecanoyl-sn-glycerol 3-phosphate in the cytosol_0. anteisoheptadecanoyl-1-acylglycerol-3-phosphate O-acyltransferase (EC 2.3.1.51), encoded by unknown gene.
- CTP + 1,2-dianteisoheptadecanoyl-sn-glycerol 3-phosphate <=> PPi + H+ + CDP-1,2-dianteisoheptadecanoylglycerol in the cytosol_0. anteisoheptadecanoyl-phosphatidate cytidylyltransferase (EC 2.7.7.41), encoded by fig|228410.6.peg.1924.
- L-Serine + CDP-1,2-dianteisoheptadecanoylglycerol => CMP + 2 H+ + Dianteisoheptadecanoylphosphatidylserine in the cytosol_0. anteisoheptadecanoyl-CDPdiacylglycerol-serine O-phosphatidyltransferase (EC 2.7.8.8), encoded by fig|228410.6.peg.1479.
- 2 H+ + Dianteisoheptadecanoylphosphatidylserine <=> CO2 + Dianteisoheptadecanoylphosphatidylethanolamine in the cytosol_0. anteisoheptadecanoyl-phosphatidylserine decarboxylase (EC 4.1.1.65), encoded by fig|228410.6.peg.1480.
- 35.5403 H2O + 40.1102 ATP + 0.00309647 NAD + 0.00309647 NADP + 0.00309647 CoA + 0.00309647 FAD + 0.00309647 Pyridoxal phosphate + 0.00309647 S-Adenosyl-L-methionine + 0.219088 L-Glutamate + 0.00309647 Heme + 0.00309647 Mn2+ + 0.50987 Glycine + 0.00309647 Zn2+ + 0.427934 L-Alanine + 0.135407 GTP + 0.285438 L-Lysine + 0.200831 L-Aspartate + 0.00309647 GSH + 0.00309647 Sulfate + 0.246697 L-Arginine + 0.0841036 CTP + 0.219088 L-Glutamine + 0.179456 L-Serine + 0.00309647 TPP + 0.00309647 Cu2+ + 0.127801 L-Methionine + 0.0908319 UTP + 0.00309647 Ca2+ + 0.0472019 L-Tryptophan + 0.154519 L-Phenylalanine + 0.120677 L-Tyrosine + 0.0761465 L-Cysteine + 0.00309647 Tetrahydrofolate + 0.00309647 Cl- + 0.375389 L-Leucine + 0.0157963 dATP + 0.00309647 Putrescine + 0.0792636 L-Histidine + 0.184355 L-Proline + 0.200831 L-Asparagine + 0.00309647 Co2+ + 0.352233 L-Valine + 0.211073 L-Threonine + 0.00309647 Calomide + 0.00309647 10-Formyltetrahydrofolate + 0.00309647 K+ + 0.00309647 Riboflavin + 0.0162448 dGTP + 0.00309647 Mg + 0.00309647 Spermidine + 0.241799 L-Isoleucine + 0.00309647 5-Methyltetrahydrofolate + 0.0162448 dCTP + 0.0157963 TTP + 0.00309647 Siroheme + 0.0250106 Bactoprenyl diphosphate + 0.00309647 Fe2+ + 0.00309647 fe3 + 0.00309647 ACP + 0.00309647 2-Demethylmenaquinone 8 + 0.0250106 core oligosaccharide lipid A + 0.00309647 Menaquinone 8 + 0.010648 phosphatidylethanolamine dioctadecanoyl + 0.010648 Phosphatidylglycerol dioctadecanoyl + 0.00309647 Ubiquinone-8 + 0.0250106 Peptidoglycan polymer (n subunits) + 0.010648 Diisoheptadecanoylphosphatidylethanolamine + 0.010648 Dianteisoheptadecanoylphosphatidylethanolamine + 0.010648 Diisoheptadecanoylphosphatidylglycerol + 0.010648 Dianteisoheptadecanoylphosphatidylglycerol + 0.010648 Stearoylcardiolipin (B. subtilis) + 0.010648 Isoheptadecanoylcardiolipin (B. subtilis) + 0.010648 Anteisoheptadecanoylcardiolipin (B. subtilis) + Protein biosynthesis + DNA replication + RNA transcription => 40 ADP + 39.9969 Phosphate + 0.4846 PPi + 40 H+ + 0.00309647 Dimethylbenzimidazole + 0.00309647 Cobinamide + Biomass + 0.00309647 apo-ACP + 0.0250106 Peptidoglycan polymer (n-1 subunits) in the cytosol_0. GramNegativeBiomass auto biomass, no gene assigned.
- Undecaprenyl-diphospho-N-acetylmuramoyl--N-acetylglucosamine-L-ala-D-glu-meso-2-6-diaminopimeloyl-D-ala-D-ala + Peptidoglycan polymer (n-1 subunits) <=> Bactoprenyl diphosphate + Peptidoglycan polymer (n subunits) in the cytosol_0. Peptidoglycan subunit synthesis, encoded by fig|228410.6.peg.2597.
- Glycerol-3-phosphate + CDP-1,2-dianteisoheptadecanoylglycerol <=> CMP + Dianteisoheptadecanoylphosphatidylglycerophosphate in the cytosol_0. anteisoheptadecanoyl-CDPdiacylglycerol:sn-glycerol-3-phosphate 3-phosphatidyltransferase (EC 2.7.8.5), encoded by fig|228410.6.peg.2390.
- H2O + Dianteisoheptadecanoylphosphatidylglycerophosphate => Phosphate + H+ + Dianteisoheptadecanoylphosphatidylglycerol in the cytosol_0. anteisoheptadecanoyl-Phosphatidylglycerophosphate phosphohydrolase (EC 3.1.3.27), encoded by fig|228410.6.peg.2874.
- 2 Dianteisoheptadecanoylphosphatidylglycerol <=> Glycerol + Anteisoheptadecanoylcardiolipin (B. subtilis) in the cytosol_0. anteisoheptadecanoyl-cardiolipin synthase, encoded by fig|228410.6.peg.75.
- 2 Phosphatidylglycerol dioctadecanoyl <=> Glycerol + Stearoylcardiolipin (B. subtilis) in the cytosol_0. stearoyl-cardiolipin synthase, encoded by fig|228410.6.peg.75.
- 2 Diisoheptadecanoylphosphatidylglycerol <=> Glycerol + Isoheptadecanoylcardiolipin (B. subtilis) in the cytosol_0. isoheptadecanoyl-cardiolipin synthase, encoded by fig|228410.6.peg.75.
- 2 Phosphatidylglycerol ditetradecanoyl <=> Glycerol + Myristoylcardiolipin (B. subtilis) in the cytosol_0. myristoyl-cardiolipin synthase, encoded by fig|228410.6.peg.75.
- 2 Diisohexadecanoylphosphatidylglycerol <=> Glycerol + Isohexadecanoylcardiolipin (B. subtilis) in the cytosol_0. isohexadecanoyl-cardiolipin synthase, encoded by fig|228410.6.peg.75.
- 2 Diisopentadecanoylphosphatidylglycerol <=> Glycerol + Isopentadecanoylcardiolipin (B. subtilis) in the cytosol_0. isopentadecanoyl-cardiolipin synthase, encoded by fig|228410.6.peg.75.
- 2 Phosphatidylglycerol dihexadecanoyl <=> Glycerol + Palmitoylcardiolipin (B. subtilis) in the cytosol_0. palmitoyl-cardiolipin synthase, encoded by fig|228410.6.peg.75.
- 2 Diisotetradecanoylphosphatidylglycerol <=> Glycerol + Isotetradecanoylcardiolipin (B. subtilis) in the cytosol_0. isotetradecanoyl-cardiolipin synthase, encoded by fig|228410.6.peg.75.
- 2 Dianteisopentadecanoylphosphatidylglycerol <=> Glycerol + Anteisopentadecanoylcardiolipin (B. subtilis) in the cytosol_0. anteisopentadecanoyl-cardiolipin synthase, encoded by fig|228410.6.peg.75.
- CoA + 2 H+ + 12-methyl-tetra-decanoyl-ACP <=> fa4coa + ACP in the cytosol_0. 12-methyl-tetra-decanoyl-ACP:[acyl-carrier-protein] transferase (EC 2.3.1.0), encoded by fig|228410.6.peg.1847.
- CoA + 2 H+ + 12-methyl-tridecanoyl-ACP <=> fa1coa + ACP in the cytosol_0. 12-methyl-tridecanoyl-ACP:[acyl-carrier-protein] transferase (EC 2.3.1.0), encoded by fig|228410.6.peg.1847.
- CoA + 2 H+ + 15-methyl-hexa-decanoyl-ACP <=> fa11coa + ACP in the cytosol_0. 15-methyl-hexa-decanoyl-ACP:[acyl-carrier-protein] transferase (EC 2.3.1.0), encoded by fig|228410.6.peg.1847.
- Glycerol-3-phosphate + fa11coa => CoA + 1-isoheptadecanoyl-sn-glycerol 3-phosphate in the cytosol_0. isoheptadecanoyl-glycerol-3-phosphate O-acyltransferase (EC 2.3.1.15), encoded by unknown gene.
- fa11coa + 1-isoheptadecanoyl-sn-glycerol 3-phosphate => CoA + H+ + 1,2-diisoheptadecanoyl-sn-glycerol 3-phosphate in the cytosol_0. isoheptadecanoyl-1-acylglycerol-3-phosphate O-acyltransferase (EC 2.3.1.51), encoded by unknown gene.
- CTP + 1,2-diisoheptadecanoyl-sn-glycerol 3-phosphate <=> PPi + H+ + CDP-1,2-diisoheptadecanoylglycerol in the cytosol_0. isoheptadecanoyl-phosphatidate cytidylyltransferase (EC 2.7.7.41), encoded by fig|228410.6.peg.1924.
- L-Serine + CDP-1,2-diisoheptadecanoylglycerol => CMP + 2 H+ + Diisoheptadecanoylphosphatidylserine in the cytosol_0. isoheptadecanoyl-CDPdiacylglycerol-serine O-phosphatidyltransferase (EC 2.7.8.8), encoded by fig|228410.6.peg.1479.
- 2 H+ + Diisoheptadecanoylphosphatidylserine <=> CO2 + Diisoheptadecanoylphosphatidylethanolamine in the cytosol_0. isoheptadecanoyl-phosphatidylserine decarboxylase (EC 4.1.1.65), encoded by fig|228410.6.peg.1480.
- Glycerol-3-phosphate + CDP-1,2-diisoheptadecanoylglycerol <=> CMP + Diisoheptadecanoylphosphatidylglycerophosphate in the cytosol_0. isoheptadecanoyl-CDPdiacylglycerol:sn-glycerol-3-phosphate 3-phosphatidyltransferase (EC 2.7.8.5), encoded by fig|228410.6.peg.2390.
- H2O + Diisoheptadecanoylphosphatidylglycerophosphate => Phosphate + H+ + Diisoheptadecanoylphosphatidylglycerol in the cytosol_0. isoheptadecanoyl-Phosphatidylglycerophosphate phosphohydrolase (EC 3.1.3.27), encoded by fig|228410.6.peg.2874.
- Isovaleryl-CoA + ACP <=> CoA + H+ + isovaleryl-ACP in the cytosol_0. 3-methylbutanoyl-CoA:[acyl-carrier-protein] transferase (EC 2.3.1.0), encoded by fig|228410.6.peg.1847.
- Malonyl-acyl-carrierprotein- + isovaleryl-ACP => CO2 + ACP + 5-methyl-3-oxo-hexanoyl-ACP in the cytosol_0. 3-methylbutanoyl-ACP:malonyl-[acyl-carrier-protein] C-acyltransferase (decarboxylating) (EC 2.3.1.0), encoded by (fig|228410.6.peg.1846) and (fig|228410.6.peg.1851).
- H2O + 2 NADP + CO2 + Myristoyl-ACP + ACP => 2 NADPH + 2 H+ + Dodecanoyl-ACP + Malonyl-acyl-carrierprotein- in the cytosol_0. fatty-acyl-ACP synthase (n-C14:0ACP), mitochondrial, encoded by unknown gene.
- Malonyl-acyl-carrierprotein- + 7-methyl-octanoyl-ACP => CO2 + ACP + 9-methyl-3-oxo-decanoyl-ACP in the cytosol_0. 7-methyl-octanoyl-ACP:malonyl-[acyl-carrier-protein] C-acyltransferase (decarboxylating) (EC 2.3.1.0), encoded by (fig|228410.6.peg.1846) and (fig|228410.6.peg.1851).
- NADPH + H+ + 9-methyl-3-oxo-decanoyl-ACP <=> NADP + 9-methyl-3-hydroxy-decanoyl-ACP in the cytosol_0. 9-methyl-3-oxo-decanoyl-ACP:NADP+ oxidoreductase (EC 1.1.1.0), encoded by fig|228410.6.peg.1848.
- 9-methyl-3-hydroxy-decanoyl-ACP => H2O + 9-methyl-trans-dec-2-enoyl-ACP in the cytosol_0. 9-methyl-3-hydroxy-decanoyl-ACP hydro-lyase (EC 4.2.1.0), encoded by unknown gene.
- NADH + H+ + 9-methyl-trans-dec-2-enoyl-ACP => NAD + 9-methyl-decanoyl-ACP in the cytosol_0. 9-methyl-trans-dec-2-enoyl-ACP:NAD+ oxidoreductase (A-specific) (EC 1.3.1.0), encoded by fig|228410.6.peg.2476.
- Malonyl-acyl-carrierprotein- + 9-methyl-decanoyl-ACP => CO2 + ACP + 11-methyl-3-oxo-dodecanoyl-ACP in the cytosol_0. 9-methyl-decanoyl-ACP:malonyl-[acyl-carrier-protein] C-acyltransferase (decarboxylating) (EC 2.3.1.0), encoded by (fig|228410.6.peg.1846) and (fig|228410.6.peg.1851).
- NADPH + H+ + 11-methyl-3-oxo-dodecanoyl-ACP <=> NADP + 11-methyl-3-hydroxy-dodecanoyl-ACP in the cytosol_0. 11-methyl-3-oxo-dodecanoyl-ACP:NADP+ oxidoreductase (EC 1.1.1.0), encoded by fig|228410.6.peg.1848.
- 11-methyl-3-hydroxy-dodecanoyl-ACP => H2O + 11-methyl-trans-dodec-2-enoyl-ACP in the cytosol_0. 11-methyl-3-hydroxy-dodecanoyl-ACP hydro-lyase (EC 4.2.1.0), encoded by unknown gene.
- NADH + H+ + 11-methyl-trans-dodec-2-enoyl-ACP => NAD + 11-methyl-dodecanoyl-ACP in the cytosol_0. 11-methyl-trans-dodec-2-enoyl-ACP:NAD+ oxidoreductase (A-specific) (EC 1.3.1.0), encoded by fig|228410.6.peg.2476.
- Malonyl-acyl-carrierprotein- + 11-methyl-dodecanoyl-ACP => CO2 + ACP + 13-methyl-3-oxo-tetra-decanoyl-ACP in the cytosol_0. 11-methyl-dodecanoyl-ACP:malonyl-[acyl-carrier-protein] C-acyltransferase (decarboxylating) (EC 2.3.1.0), encoded by (fig|228410.6.peg.1846) and (fig|228410.6.peg.1851).
- NADPH + H+ + 13-methyl-3-oxo-tetra-decanoyl-ACP <=> NADP + 13-methyl-3-hydroxy-tetra-decanoyl-ACP in the cytosol_0. 13-methyl-3-oxo-tetra-decanoyl-ACP:NADP+ oxidoreductase (EC 1.1.1.0), encoded by fig|228410.6.peg.1848.
- 13-methyl-3-hydroxy-tetra-decanoyl-ACP => H2O + 13-methyl-trans-tetra-dec-2-enoyl-ACP in the cytosol_0. 13-methyl-3-hydroxy-tetra-decanoyl-ACP hydro-lyase (EC 4.2.1.0), encoded by unknown gene.
- NADH + H+ + 13-methyl-trans-tetra-dec-2-enoyl-ACP => NAD + 13-methyl-tetra-decanoyl-ACP in the cytosol_0. 13-methyl-trans-tetra-dec-2-enoyl-ACP:NAD+ oxidoreductase (A-specific) (EC 1.3.1.0), encoded by fig|228410.6.peg.2476.
- Malonyl-acyl-carrierprotein- + 13-methyl-tetra-decanoyl-ACP => CO2 + ACP + 15-methyl-3-oxo-hexa-decanoyl-ACP in the cytosol_0. 13-methyl-tetra-decanoyl-ACP:malonyl-[acyl-carrier-protein] C-acyltransferase (decarboxylating) (EC 2.3.1.0), encoded by (fig|228410.6.peg.1846) and (fig|228410.6.peg.1851).
- NADPH + H+ + 15-methyl-3-oxo-hexa-decanoyl-ACP <=> NADP + 15-methyl-3-hydroxy-hexa-decanoyl-ACP in the cytosol_0. 15-methyl-3-oxo-hexa-decanoyl-ACP:NADP+ oxidoreductase (EC 1.1.1.0), encoded by fig|228410.6.peg.1848.
- 15-methyl-3-hydroxy-hexa-decanoyl-ACP => H2O + 15-methyl-trans-hexa-dec-2-enoyl-ACP in the cytosol_0. 15-methyl-3-hydroxy-hexa-decanoyl-ACP hydro-lyase (EC 4.2.1.0), encoded by unknown gene.
- NADH + H+ + 15-methyl-trans-hexa-dec-2-enoyl-ACP => NAD + 15-methyl-hexa-decanoyl-ACP in the cytosol_0. 15-methyl-trans-hexa-dec-2-enoyl-ACP:NAD+ oxidoreductase (A-specific) (EC 1.3.1.0), encoded by fig|228410.6.peg.2476.
- Malonyl-acyl-carrierprotein- + 6-methyl-octanoyl-ACP => CO2 + ACP + 8-methyl-3-oxo-decanoyl-ACP in the cytosol_0. 6-methyl-octanoyl-ACP:malonyl-[acyl-carrier-protein] C-acyltransferase (decarboxylating) (EC 2.3.1.0), encoded by (fig|228410.6.peg.1846) and (fig|228410.6.peg.1851).
- NADPH + H+ + 8-methyl-3-oxo-decanoyl-ACP <=> NADP + 8-methyl-3-hydroxy-decanoyl-ACP in the cytosol_0. 8-methyl-3-oxo-decanoyl-ACP:NADP+ oxidoreductase (EC 1.1.1.0), encoded by fig|228410.6.peg.1848.
- 8-methyl-3-hydroxy-decanoyl-ACP => H2O + 8-methyl-trans-dec-2-enoyl-ACP in the cytosol_0. 8-methyl-3-hydroxy-decanoyl-ACP hydro-lyase (EC 4.2.1.0), encoded by unknown gene.
- NADH + H+ + 8-methyl-trans-dec-2-enoyl-ACP => NAD + 8-methyl-decanoyl-ACP in the cytosol_0. 8-methyl-trans-dec-2-enoyl-ACP:NAD+ oxidoreductase (A-specific) (EC 1.3.1.0), encoded by fig|228410.6.peg.2476.
- Malonyl-acyl-carrierprotein- + 8-methyl-decanoyl-ACP => CO2 + ACP + 10-methyl-3-oxo-dodecanoyl-ACP in the cytosol_0. 8-methyl-decanoyl-ACP:malonyl-[acyl-carrier-protein] C-acyltransferase (decarboxylating) (EC 2.3.1.0), encoded by (fig|228410.6.peg.1851) and (fig|228410.6.peg.1846).
- NADPH + H+ + 10-methyl-3-oxo-dodecanoyl-ACP <=> NADP + 10-methyl-3-hydroxy-dodecanoyl-ACP in the cytosol_0. 10-methyl-3-oxo-dodecanoyl-ACP:NADP+ oxidoreductase (EC 1.1.1.0), encoded by fig|228410.6.peg.1848.
- 10-methyl-3-hydroxy-dodecanoyl-ACP => H2O + 10-methyl-trans-dodec-2-enoyl-ACP in the cytosol_0. 10-methyl-3-hydroxy-dodecanoyl-ACP hydro-lyase (EC 4.2.1.0), encoded by unknown gene.
- NADH + H+ + 10-methyl-trans-dodec-2-enoyl-ACP => NAD + 10-methyl-dodecanoyl-ACP in the cytosol_0. 10-methyl-trans-dodec-2-enoyl-ACP:NAD+ oxidoreductase (A-specific) (EC 1.3.1.0), encoded by fig|228410.6.peg.2476.
- Malonyl-acyl-carrierprotein- + 10-methyl-dodecanoyl-ACP => CO2 + ACP + 12-methyl-3-oxo-tetra-decanoyl-ACP in the cytosol_0. 10-methyl-dodecanoyl-ACP:malonyl-[acyl-carrier-protein] C-acyltransferase (decarboxylating) (EC 2.3.1.0), encoded by (fig|228410.6.peg.1846) and (fig|228410.6.peg.1851).
- NADPH + H+ + 12-methyl-3-oxo-tetra-decanoyl-ACP <=> NADP + 12-methyl-3-hydroxy-tetra-decanoyl-ACP in the cytosol_0. 12-methyl-3-oxo-tetra-decanoyl-ACP:NADP+ oxidoreductase (EC 1.1.1.0), encoded by fig|228410.6.peg.1848.
- 12-methyl-3-hydroxy-tetra-decanoyl-ACP => H2O + 12-methyl-trans-tetra-dec-2-enoyl-ACP in the cytosol_0. 12-methyl-3-hydroxy-tetra-decanoyl-ACP hydro-lyase (EC 4.2.1.0), encoded by unknown gene.
- NADH + H+ + 12-methyl-trans-tetra-dec-2-enoyl-ACP => NAD + 12-methyl-tetra-decanoyl-ACP in the cytosol_0. 12-methyl-trans-tetra-dec-2-enoyl-ACP:NAD+ oxidoreductase (A-specific) (EC 1.3.1.0), encoded by fig|228410.6.peg.2476.
- Malonyl-acyl-carrierprotein- + 12-methyl-tetra-decanoyl-ACP => CO2 + ACP + 14-methyl-3-oxo-hexa-decanoyl-ACP in the cytosol_0. 12-methyl-tetra-decanoyl-ACP:malonyl-[acyl-carrier-protein] C-acyltransferase (decarboxylating) (EC 2.3.1.0), encoded by (fig|228410.6.peg.1851) and (fig|228410.6.peg.1846).
- NADPH + H+ + 14-methyl-3-oxo-hexa-decanoyl-ACP <=> NADP + 14-methyl-3-hydroxy-hexa-decanoyl-ACP in the cytosol_0. 14-methyl-3-oxo-hexa-decanoyl-ACP:NADP+ oxidoreductase (EC 1.1.1.0), encoded by fig|228410.6.peg.1848.
- 14-methyl-3-hydroxy-hexa-decanoyl-ACP => H2O + 14-methyl-trans-hexa-dec-2-enoyl-ACP in the cytosol_0. 14-methyl-3-hydroxy-hexa-decanoyl-ACP hydro-lyase (EC 4.2.1.0), encoded by unknown gene.
- NADH + H+ + 14-methyl-trans-hexa-dec-2-enoyl-ACP => NAD + 14-methyl-hexa-decanoyl-ACP in the cytosol_0. 14-methyl-trans-hexa-dec-2-enoyl-ACP:NAD+ oxidoreductase (A-specific) (EC 1.3.1.0), encoded by fig|228410.6.peg.2476.
- Malonyl-acyl-carrierprotein- + 4-methyl-pentanoyl-ACP => CO2 + ACP + 6-methyl-3-oxo-heptanoyl-ACP in the cytosol_0. 4-methyl-pentanoyl-ACP:malonyl-[acyl-carrier-protein] C-acyltransferase (decarboxylating) (EC 2.3.1.0), encoded by (fig|228410.6.peg.1846) and (fig|228410.6.peg.1851).
- NADPH + H+ + 6-methyl-3-oxo-heptanoyl-ACP <=> NADP + 6-methyl-3-hydroxy-heptanoyl-ACP in the cytosol_0. 6-methyl-3-oxo-heptanoyl-ACP:NADP+ oxidoreductase (EC 1.1.1.0), encoded by fig|228410.6.peg.1848.
- Malonyl-acyl-carrierprotein- + 6-methyl-heptanoyl-ACP => CO2 + ACP + 8-methyl-3-oxo-nonanoyl-ACP in the cytosol_0. 6-methyl-heptanoyl-ACP:malonyl-[acyl-carrier-protein] C-acyltransferase (decarboxylating) (EC 2.3.1.0), encoded by (fig|228410.6.peg.1846) and (fig|228410.6.peg.1851).
- NADPH + H+ + 8-methyl-3-oxo-nonanoyl-ACP <=> NADP + 8-methyl-3-hydroxy-nonanoyl-ACP in the cytosol_0. 8-methyl-3-oxo-nonanoyl-ACP:NADP+ oxidoreductase (EC 1.1.1.0), encoded by fig|228410.6.peg.1848.
- Malonyl-acyl-carrierprotein- + 12-methyl-tridecanoyl-ACP => CO2 + ACP + 14-methyl-3-oxo-pentadecanoyl-ACP in the cytosol_0. 12-methyl-tridecanoyl-ACP:malonyl-[acyl-carrier-protein] C-acyltransferase (decarboxylating) (EC 2.3.1.0), encoded by (fig|228410.6.peg.1846) and (fig|228410.6.peg.1851).
- NADPH + H+ + 14-methyl-3-oxo-pentadecanoyl-ACP <=> NADP + 14-methyl-3-hydroxy-pentadecanoyl-ACP in the cytosol_0. 14-methyl-3-oxo-pentadecanoyl-ACP:NADP+ oxidoreductase (EC 1.1.1.0), encoded by fig|228410.6.peg.1848.
- Malonyl-acyl-carrierprotein- + 5-methyl-hexanoyl-ACP => CO2 + ACP + 7-methyl-3-oxo-octanoyl-ACP in the cytosol_0. 5-methyl-hexanoyl-ACP:malonyl-[acyl-carrier-protein] C-acyltransferase (decarboxylating) (EC 2.3.1.0), encoded by (fig|228410.6.peg.1846) and (fig|228410.6.peg.1851).
- NADPH + H+ + 7-methyl-3-oxo-octanoyl-ACP <=> NADP + 7-methyl-3-hydroxy-octanoyl-ACP in the cytosol_0. 7-methyl-3-oxo-octanoyl-ACP:NADP+ oxidoreductase (EC 1.1.1.0), encoded by fig|228410.6.peg.1848.
- 7-methyl-3-hydroxy-octanoyl-ACP => H2O + 7-methyl-trans-oct-2-enoyl-ACP in the cytosol_0. 7-methyl-3-hydroxy-octanoyl-ACP hydro-lyase (EC 4.2.1.0), encoded by unknown gene.
- NADH + H+ + 7-methyl-trans-oct-2-enoyl-ACP => NAD + 7-methyl-octanoyl-ACP in the cytosol_0. 7-methyl-trans-oct-2-enoyl-ACP:NAD+ oxidoreductase (A-specific) (EC 1.3.1.0), encoded by fig|228410.6.peg.2476.
- Malonyl-acyl-carrierprotein- + 4-methyl-hexanoyl-ACP => CO2 + ACP + 6-methyl-3-oxo-octanoyl-ACP in the cytosol_0. 4-methyl-hexanoyl-ACP:malonyl-[acyl-carrier-protein] C-acyltransferase (decarboxylating) (EC 2.3.1.0), encoded by (fig|228410.6.peg.1851) and (fig|228410.6.peg.1846).
- NADPH + H+ + 6-methyl-3-oxo-octanoyl-ACP <=> NADP + 6-methyl-3-hydroxy-octanoyl-ACP in the cytosol_0. 6-methyl-3-oxo-octanoyl-ACP:NADP+ oxidoreductase (EC 1.1.1.0), encoded by fig|228410.6.peg.1848.
- 6-methyl-3-hydroxy-octanoyl-ACP => H2O + 6-methyl-trans-oct-2-enoyl-ACP in the cytosol_0. 6-methyl-3-hydroxy-octanoyl-ACP hydro-lyase (EC 4.2.1.0), encoded by unknown gene.
- NADH + H+ + 6-methyl-trans-oct-2-enoyl-ACP => NAD + 6-methyl-octanoyl-ACP in the cytosol_0. 6-methyl-trans-oct-2-enoyl-ACP:NAD+ oxidoreductase (A-specific) (EC 1.3.1.0), encoded by fig|228410.6.peg.2476.
- hexadecanoyl-acp + Malonyl-acyl-carrierprotein- => CO2 + ACP + 3-Oxooctodecanoyl-ACP in the cytosol_0. 3-Oxooctodecanoyl-ACP:malonyl-[acyl-carrier-protein] C-acyltransferase (decarboxylating) (EC 2.3.1.0), encoded by (fig|228410.6.peg.1851) and (fig|228410.6.peg.1846).
- NADPH + H+ + 3-Oxooctodecanoyl-ACP <=> NADP + 3-Hydroxyoctodecanoyl-ACP in the cytosol_0. 3-Hydroxyoctodecanoyl-ACP:NADP+ oxidoreductase (EC 1.1.1.0), encoded by fig|228410.6.peg.1848.
- Malonyl-acyl-carrierprotein- + 8-methyl-nonanoyl-ACP => CO2 + ACP + 10-methyl-3-oxo-undecanoyl-ACP in the cytosol_0. 8-methyl-nonanoyl-ACP:malonyl-[acyl-carrier-protein] C-acyltransferase (decarboxylating) (EC 2.3.1.0), encoded by (fig|228410.6.peg.1851) and (fig|228410.6.peg.1846).
- NADPH + H+ + 10-methyl-3-oxo-undecanoyl-ACP <=> NADP + 10-methyl-3-hydroxy-undecanoyl-ACP in the cytosol_0. 10-methyl-3-oxo-undecanoyl-ACP:NADP+ oxidoreductase (EC 1.1.1.0), encoded by fig|228410.6.peg.1848.
- Malonyl-acyl-carrierprotein- + 10-methyl-undecanoyl-ACP => CO2 + ACP + 12-methyl-3-oxo-tridecanoyl-ACP in the cytosol_0. 10-methyl-undecanoyl-ACP:malonyl-[acyl-carrier-protein] C-acyltransferase (decarboxylating) (EC 2.3.1.0), encoded by (fig|228410.6.peg.1851) and (fig|228410.6.peg.1846).
- NADPH + H+ + 12-methyl-3-oxo-tridecanoyl-ACP <=> NADP + 12-methyl-3-hydroxy-tridecanoyl-ACP in the cytosol_0. 12-methyl-3-oxo-tridecanoyl-ACP:NADP+ oxidoreductase (EC 1.1.1.0), encoded by fig|228410.6.peg.1848.
- NADPH + H+ + 5-methyl-3-oxo-hexanoyl-ACP <=> NADP + 5-methyl-3-hydroxy-hexanoyl-ACP in the cytosol_0. 5-methyl-3-oxo-hexanoyl-ACP:NADP+ oxidoreductase (EC 1.1.1.0), encoded by fig|228410.6.peg.1848.
- 5-methyl-3-hydroxy-hexanoyl-ACP => H2O + 5-methyl-trans-hex-2-enoyl-ACP in the cytosol_0. 5-methyl-3-hydroxy-hexanoyl-ACP hydro-lyase (EC 4.2.1.0), encoded by unknown gene.
- NADH + H+ + 5-methyl-trans-hex-2-enoyl-ACP => NAD + 5-methyl-hexanoyl-ACP in the cytosol_0. 5-methyl-trans-hex-2-enoyl-ACP:NAD+ oxidoreductase (A-specific) (EC 1.3.1.0), encoded by fig|228410.6.peg.2476.
- NADPH + H+ + 4-methyl-3-oxo-pentanoyl-ACP <=> NADP + 4-methyl-3-hydroxy-pentanoyl-ACP in the cytosol_0. 4-methyl-3-oxo-pentanoyl-ACP:NADP+ oxidoreductase (EC 1.1.1.0), encoded by fig|228410.6.peg.1848.
- NADPH + H+ + 4-methyl-3-oxo-hexanoyl-ACP <=> NADP + 4-methyl-3-hydroxy-hexanoyl-ACP in the cytosol_0. 4-methyl-3-oxo-hexanoyl-ACP:NADP+ oxidoreductase (EC 1.1.1.0), encoded by fig|228410.6.peg.1848.
- 4-methyl-3-hydroxy-hexanoyl-ACP => H2O + 4-methyl-trans-hex-2-enoyl-ACP in the cytosol_0. 4-methyl-3-hydroxy-hexanoyl-ACP hydro-lyase (EC 4.2.1.0), encoded by unknown gene.
- NADH + H+ + 4-methyl-trans-hex-2-enoyl-ACP => NAD + 4-methyl-hexanoyl-ACP in the cytosol_0. 4-methyl-trans-hex-2-enoyl-ACP:NAD+ oxidoreductase (A-specific) (EC 1.3.1.0), encoded by fig|228410.6.peg.2476.
- Citrate <=> Isocitrate in the cytosol_0. citrate hydroxymutase (EC 4.2.1.3), encoded by unknown genes and (fig|228410.6.peg.1114) and unknown gene.
- => DNA replication in the cytosol_0. DNA replication, encoded by (fig|228410.6.peg.2) and (fig|228410.6.peg.1689) and (fig|228410.6.peg.4) and unknown gene and (fig|228410.6.peg.370) and unknown gene and (fig|228410.6.peg.1941) and unknown genes and (fig|228410.6.peg.2451) and (fig|228410.6.peg.2218) and (fig|228410.6.peg.3) and (fig|228410.6.peg.1654) and unknown gene and (fig|228410.6.peg.1260) and unknown genes and (fig|228410.6.peg.2754) and (fig|228410.6.peg.1940) and (fig|228410.6.peg.478) and (fig|228410.6.peg.2560) and (fig|228410.6.peg.256).
- H2O + gly-asp-L <=> Glycine + L-Aspartate in the cytosol_0. aminopeptidase (EC 3.4.13.18), encoded by (fig|228410.6.peg.304) or (fig|228410.6.peg.488) or (fig|228410.6.peg.702).
- H2O + Gly-Phe <=> Glycine + L-Phenylalanine in the cytosol_0. Gly-Phe aminopeptidase (EC 3.4.11.2), encoded by (fig|228410.6.peg.304) or (fig|228410.6.peg.488) or (fig|228410.6.peg.702).
- H2O + L-alanylglycine <=> Glycine + L-Alanine in the cytosol_0. aminopeptidase (EC 3.4.13.18), encoded by (fig|228410.6.peg.304) or (fig|228410.6.peg.488) or (fig|228410.6.peg.702).
- H2O + Gly-Tyr <=> Glycine + L-Tyrosine in the cytosol_0. Gly-Try aminopeptidase (EC 3.4.11.2), encoded by (fig|228410.6.peg.304) or (fig|228410.6.peg.488) or (fig|228410.6.peg.702).
- H2O + Gly-Gln <=> Glycine + L-Glutamine in the cytosol_0. aminopeptidase (EC 3.4.13.18), encoded by (fig|228410.6.peg.304) or (fig|228410.6.peg.488) or (fig|228410.6.peg.702).
- H2O + Gly-Cys <=> Glycine + L-Cysteine in the cytosol_0. Gly-Cys aminopeptidase (EC 3.4.11.2), encoded by (fig|228410.6.peg.304) or (fig|228410.6.peg.488) or (fig|228410.6.peg.702).
- H2O + gly-glu-L <=> L-Glutamate + Glycine in the cytosol_0. methionyl aminopeptidase, encoded by (fig|228410.6.peg.304) or (fig|228410.6.peg.488) or (fig|228410.6.peg.702).
- ATP + L-Glutamate + 10-Formyltetrahydrofolate => ADP + Phosphate + H+ + 10-Formyl-THF-L-glutamate in the cytosol_0. 10-Formyltetrahydrofolate:L-glutamate ligase (ADP-forming) (EC 6.3.2.12, 6.3.2.17), encoded by (fig|228410.6.peg.782) and (fig|228410.6.peg.782).
- H2O + ala-L-glu-L <=> L-Glutamate + L-Alanine in the cytosol_0. methionyl aminopeptidase, encoded by (fig|228410.6.peg.304) or (fig|228410.6.peg.488) or (fig|228410.6.peg.702).
- 2-Oxoglutarate + 4-Hydroxy-L-glutamate <=> L-Glutamate + 4-Hydroxy-2-oxoglutarate in the cytosol_0. 4-Hydroxy-L-glutamate:2-oxoglutarate aminotransferase (EC 2.6.1.23), encoded by fig|228410.6.peg.881.
- L-Glutamate + H+ + L-3-Cyanoalanine => H2O + CO2 + gamma-Glutamyl-3-aminopropiononitrile in the cytosol_0. gamma glutamyltranspeptidase family protein (EC 2.3.2.2), encoded by fig|228410.6.peg.1490.
- ATP + L-Glutamate + H+ <=> ADP + L-Glutamyl 1-phosphate in the cytosol_0. ATP:L-glutamate 1-phosphotransferase (EC 2.7.2.13), encoded by fig|228410.6.peg.364.
- H2O + ala-L-Thr-L <=> L-Alanine + L-Threonine in the cytosol_0. methionyl aminopeptidase, encoded by (fig|228410.6.peg.304) or (fig|228410.6.peg.488) or (fig|228410.6.peg.702).
- H2O + Ala-Gln <=> L-Alanine + L-Glutamine in the cytosol_0. aminopeptidase (EC 3.4.13.18), encoded by (fig|228410.6.peg.304) or (fig|228410.6.peg.488) or (fig|228410.6.peg.702).
- H2O + ala-L-asp-L <=> L-Alanine + L-Aspartate in the cytosol_0. aminopeptidase (EC 3.4.13.18), encoded by (fig|228410.6.peg.304) or (fig|228410.6.peg.488) or (fig|228410.6.peg.702).
- H2O + Ala-His <=> L-Alanine + L-Histidine in the cytosol_0. aminopeptidase (EC 3.4.13.18), encoded by (fig|228410.6.peg.304) or (fig|228410.6.peg.488) or (fig|228410.6.peg.702).
- H2O + H+ + met-L-ala-L <=> L-Alanine + L-Methionine in the cytosol_0. methionyl aminopeptidase, encoded by (fig|228410.6.peg.304) or (fig|228410.6.peg.488) or (fig|228410.6.peg.702).
- H2O + Gly-Met <=> Glycine + L-Methionine in the cytosol_0. aminopeptidase (EC 3.4.13.18), encoded by (fig|228410.6.peg.304) or (fig|228410.6.peg.488) or (fig|228410.6.peg.702).
- H2O + Gly-Leu <=> Glycine + L-Leucine in the cytosol_0. Gly-Leu aminopeptidase (EC 3.4.11.2), encoded by (fig|228410.6.peg.304) or (fig|228410.6.peg.488) or (fig|228410.6.peg.702).
- H2O + Glycodeoxycholate <=> Glycine + Deoxycholate in the cytosol_0. Glycodeoxycholate amidohydrolase (EC 3.5.1.24), encoded by fig|228410.6.peg.735.
- H2O + gly-asn-L <=> Glycine + L-Asparagine in the cytosol_0. methionyl aminopeptidase, encoded by (fig|228410.6.peg.304) or (fig|228410.6.peg.488) or (fig|228410.6.peg.702).
- H2O + Taurodeoxycholate <=> Taurine + Deoxycholate in the cytosol_0. Taurodeoxycholate amidohydrolase (EC 3.5.1.24), encoded by fig|228410.6.peg.735.
- H2O + 2 NAD + L-Histidinol <=> 2 NADH + 3 H+ + L-Histidine in the cytosol_0. L-Histidinol:NAD+ oxidoreductase (EC 1.1.1.23), encoded by fig|228410.6.peg.979.
- ATP + L-Tyrosine + L-Cysteine + 1-deoxy-D-xylulose5-phosphate => H2O + CO2 + PPi + AMP + L-Alanine + 2 H+ + 4-Methyl-5--2-phosphoethyl-thiazole + 4-Hydroxy-benzylalcohol in the cytosol_0. thiazole phosphate synthesis, encoded by unknown gene and (fig|228410.6.peg.314) and (fig|228410.6.peg.196) and unknown genes.
- ATP + Guanidinoethyl methyl phosphate <=> ADP + H+ + N'-Phosphoguanidinoethyl methyl phosphate in the cytosol_0. ATP:guanidinoethyyl-methyl-phosphate phosphotransferase (EC 2.7.3.7), encoded by fig|228410.6.peg.361.
- H2O + ATP + GTP + Sulfate <=> Phosphate + PPi + GDP + H+ + APS in the cytosol_0. Sulfate adenyltransferase, encoded by (fig|228410.6.peg.962) and (fig|228410.6.peg.961).
- APS + trdrd => AMP + H+ + Sulfite + trdox in the cytosol_0. AMP sulfite thioredoxin disulfide oxidoreductaseadenosine 5 phosphosulfate forming (EC 1.8.4.10), encoded by unknown gene and (fig|228410.6.peg.960).
- H2O + trdox + Peptide-L-methionine <=> trdrd + Peptide-L-methionine (R)-S-oxide in the cytosol_0. peptide-methionine:thioredoxin-disulfide S-oxidoreductase (EC 1.8.4.12), encoded by fig|228410.6.peg.1908.
- H2O2 + trdrd => 2 H2O + trdox in the cytosol_0. hydrogen peroxide reductase (thioredoxin) (EC 1.11.1.-), encoded by (fig|228410.6.peg.1476) or (fig|228410.6.peg.2867) or (fig|228410.6.peg.1146).
- FADH2 + Ubiquinone-8 => FAD + H+ + Ubiquinol-8 in the cytosol_0. succinate dehyrdogenase, encoded by ((fig|228410.6.peg.1161) and (fig|228410.6.peg.2652)) or (fig|228410.6.peg.1159) or (fig|228410.6.peg.1160).
- CTP + 1,2-diisohexadecanoyl-sn-glycerol 3-phosphate <=> PPi + H+ + CDP-1,2-diisohexadecanoylglycerol in the cytosol_0. isohexadecanoyl-phosphatidate cytidylyltransferase (EC 2.7.7.41), encoded by fig|228410.6.peg.1924.
- L-Serine + CDP-1,2-diisohexadecanoylglycerol => CMP + 2 H+ + Diisohexadecanoylphosphatidylserine in the cytosol_0. isohexadecanoyl-CDPdiacylglycerol-serine O-phosphatidyltransferase (EC 2.7.8.8), encoded by fig|228410.6.peg.1479.
- 2 H+ + Diisohexadecanoylphosphatidylserine <=> CO2 + Diisohexadecanoylphosphatidylethanolamine in the cytosol_0. isohexadecanoyl-phosphatidylserine decarboxylase (EC 4.1.1.65), encoded by fig|228410.6.peg.1480.
- Glycerol-3-phosphate + CDP-1,2-diisohexadecanoylglycerol <=> CMP + Diisohexadecanoylphosphatidylglycerophosphate in the cytosol_0. isohexadecanoyl-CDPdiacylglycerol:sn-glycerol-3-phosphate 3-phosphatidyltransferase (EC 2.7.8.5), encoded by fig|228410.6.peg.2390.
- H2O + Diisohexadecanoylphosphatidylglycerophosphate => Phosphate + H+ + Diisohexadecanoylphosphatidylglycerol in the cytosol_0. isohexadecanoyl-Phosphatidylglycerophosphate phosphohydrolase (EC 3.1.3.27), encoded by fig|228410.6.peg.2874.
- CMP-N-acetylneuraminate + GT1a <=> CMP + H+ + GQ1 in the cytosol_0. rxn03463 (EC 2.4.99.8), encoded by fig|228410.6.peg.1287.
- ATP + Nucleoside phosphate <=> ADP + NDP in the cytosol_0. ATP:nucleoside-phosphate phosphotransferase (EC 2.7.4.4), encoded by fig|228410.6.peg.2530.
- NADP + 2,6-Dioxo-6-phenylhexanoate <=> NADPH + H+ + 2,6-Dioxo-6-phenylhexa-3-enoate in the cytosol_0. 2,6-dioxo-6-phenylhexanoate:NADP+ delta2-oxidoreductase (EC 1.3.1.40), encoded by fig|228410.6.peg.375.
- ATP + Formate + Dihydrofolate <=> ADP + Phosphate + 10-Formyldihydrofolate in the cytosol_0. Formate:dihydrofolate ligase (ADP-forming) (EC 6.3.4.17), encoded by fig|228410.6.peg.249.
- CTP + 1,2-ditetradec-7-enoyl-sn-glycerol 3-phosphate <=> PPi + H+ + CDP-1,2-ditetradec-7-enoylglycerol in the cytosol_0. CDP-diacylglycerol synthetase (n-C14:1) (EC 2.7.7.41), encoded by fig|228410.6.peg.1924.
- Glycerol-3-phosphate + CDP-1,2-ditetradec-7-enoylglycerol <=> CMP + Phosphatidylglycerophosphate ditetradec-7-enoyl in the cytosol_0. Phosphatidylglycerol synthase (n-C14:1) (EC 2.7.8.5), encoded by fig|228410.6.peg.2390.
- H2O + Phosphatidylglycerophosphate ditetradec-7-enoyl => Phosphate + H+ + Phosphatidylglycerol ditetradec-7-enoyl in the cytosol_0. phosphatidylglycerol phosphate phosphatase (n-C14:1) (EC 3.1.3.27), encoded by fig|228410.6.peg.2874.
- L-Serine + CDP-1,2-ditetradec-7-enoylglycerol => CMP + 2 H+ + phosphatidylserine ditetradec-7-enoyl in the cytosol_0. Phosphatidylserine syntase (n-C14:1) (EC 2.7.8.8), encoded by fig|228410.6.peg.1479.
- 2 H+ + phosphatidylserine ditetradec-7-enoyl <=> CO2 + phosphatidylethanolamine ditetradec-7-enoyl in the cytosol_0. Phosphatidylserine decarboxylase (n-C14:1) (EC 4.1.1.65), encoded by fig|228410.6.peg.1480.
- H2O + Glycerophosphoglycerol => H+ + Glycerol-3-phosphate + Glycerol in the cytosol_0. Glycerophosphodiester phosphodiesterase (Glycerophosphoglycerol) (EC 3.1.4.46), encoded by fig|228410.6.peg.411.
- Glycerol-3-phosphate + CDP-1,2-diisopentadecanoylglycerol <=> CMP + Diisopentadecanoylphosphatidylglycerophosphate in the cytosol_0. isopentadecanoyl-CDPdiacylglycerol:sn-glycerol-3-phosphate 3-phosphatidyltransferase (EC 2.7.8.5), encoded by fig|228410.6.peg.2390.
- H2O + Diisopentadecanoylphosphatidylglycerophosphate => Phosphate + H+ + Diisopentadecanoylphosphatidylglycerol in the cytosol_0. isopentadecanoyl-Phosphatidylglycerophosphate phosphohydrolase (EC 3.1.3.27), encoded by fig|228410.6.peg.2874.